Methylocystis_spSB2 (SergioBordel/ModelsMethanotrophs): Inositol phosphate metabolism
Organism: an organism or community that the file does not name
6 reactions and 7 genes.
The model file names no subsystems; reactions are grouped by the subsystem or pathway that their identifiers have in BiGG, VMH, KEGG or MetaCyc, so a group may be only a fragment of its pathway.

1. 1D myo Inositol 1 phosphate phosphohydrolase, EC 3.1.3.25
   H2O + Inositol 1-phosphate → Phosphate + L-Inositol  (cytosol_0)
   Genes: 6666666.375241.peg.1795 or 6666666.375241.peg.434 or 6666666.375241.peg.3900 or 6666666.375241.peg.1795 or 6666666.375241.peg.434 or 6666666.375241.peg.3900

2. 1-phosphatidyl-1D-myo-inositol-3,4-bisphosphate 4-phosphohydrolase, EC 3.1.3.66
   H2O + 1-Phosphatidyl-1D-myo-inositol 3,4-bisphosphate ⇌ Phosphate + H+ + 1-Phosphatidyl-1D-myo-inositol 3-phosphate  (cytosol_0)
   Genes: 6666666.375241.peg.868

3. D-myo-Inositol-3,4-bisphosphate 4-phosphohydrolase, EC 3.1.3.66
   H2O + Inositol 3,4-bisphosphate ⇌ Phosphate + 2 H+ + Inositol 3-phosphate  (cytosol_0)

4. myo inositol hexakisphosphate 4 phosphohydrolase, EC 3.1.3.26, 3.1.3.62
   H2O + Phytate ⇌ Phosphate + H+ + Inositol 1,2,3,5,6-pentakisphosphate  (cytosol_0)
   Genes: 6666666.375241.peg.3765

5. 1D myo Inositol 4 phosphate phosphohydrolase, EC 3.1.3.25
   H2O + Inositol 4-phosphate → Phosphate + L-Inositol  (cytosol_0)
   Genes: 6666666.375241.peg.1795 or 6666666.375241.peg.434 or 6666666.375241.peg.3900 or 6666666.375241.peg.1795 or 6666666.375241.peg.434 or 6666666.375241.peg.3900

6. ATP:1D-myo-inositol-1,4,5-trisphosphate 3-phosphotransferase, EC 2.7.1.127
   ATP + Ins(1,4,5)P3 ⇌ ADP + Inositol 1,3,4,5-tetrakisphosphate  (cytosol_0)
   Genes: 6666666.375241.peg.3897 or 6666666.375241.peg.431